Pseudomonas putida KT2440 merged with RP_model_1_4 (brsynth/rptools): seed:Glycolysis and Gluconeogenesis/Glucose to Glucose6P
Organism: Pseudomonas putida KT2440
9 reactions and 10 genes.

1. R435A649E, EC 5.4.2.1, 5.4.2.11, 5.4.2.12
   3-phospho-D-glycerate ⇌ 2-phospho-D-glycerate  (cytoplasm)
   Genes: GPMI_PSEPK
   Rhea 15901, 15902; KEGG R01518; MetaNetX MNXR102547

2. RD3DAA704, EC 4.2.1.11
   2-phospho-D-glycerate ⇌ H2O + phosphoenolpyruvate  (cytoplasm)
   Genes: ENO_PSEPK
   Rhea 10164, 10165; KEGG R00658; MetaNetX MNXR97932

3. RC978DBA, EC 2.7.1.40
   H(+) + ADP + phosphoenolpyruvate → pyruvate + ATP  (cytoplasm)
   Genes: Q88EZ9_PSEPK or Q88N54_PSEPK
   Rhea 18157, 18158; KEGG R00200; MetaNetX MNXR103371

4. R269FD9C3, EC 2.7.9.2
   H2O + pyruvate + ATP → 2 H(+) + AMP + phosphoenolpyruvate + phosphate  (cytoplasm)
   Genes: Q88L53_PSEPK
   Rhea 11364, 11365; KEGG R00199; MetaNetX MNXR103140

5. R63B5848B, EC 2.7.1.1, 2.7.1.2
   ATP + D-glucose → H(+) + D-glucopyranose 6-phosphate + ADP  (cytoplasm)
   Genes: Q88P42_PSEPK
   Rhea 17825, 17826; KEGG R00299; MetaNetX MNXR100612

6. RAFECFB27, EC 4.1.2.13
   D-fructose 1,6-bisphosphate ⇌ D-glyceraldehyde 3-phosphate + dihydroxyacetone phosphate  (cytoplasm)
   Genes: Q88D67_PSEPK
   Rhea 14729, 14730; KEGG R01068; MetaNetX MNXR99459

7. R95BAE1CE, EC 1.2.1.12, 1.2.1.59
   H(+) + NADH + 3-phospho-D-glyceroyl phosphate ⇌ D-glyceraldehyde 3-phosphate + NAD(+) + phosphate  (cytoplasm)
   Genes: Q88P44_PSEPK
   Rhea 10300, 10301; KEGG R01061; MetaNetX MNXR100040

8. R9FED80B1, EC 5.3.1.1
   D-glyceraldehyde 3-phosphate ⇌ dihydroxyacetone phosphate  (cytoplasm)
   Genes: TPIS_PSEPK
   Rhea 18585, 18586; KEGG R01015; MetaNetX MNXR104918

9. RFDE90BF1, EC 2.7.2.3
   3-phospho-D-glycerate + ATP ⇌ 3-phospho-D-glyceroyl phosphate + ADP  (cytoplasm)
   Genes: PGK_PSEPK
   Rhea 14801, 14802; KEGG R01512; MetaNetX MNXR102538

Genes: Q88L53_PSEPK, GPMI_PSEPK, Q88P42_PSEPK, Q88P44_PSEPK, TPIS_PSEPK, Q88D67_PSEPK, Q88EZ9_PSEPK, Q88N54_PSEPK, ENO_PSEPK, PGK_PSEPK